Pathway: Valine, leucine and isoleucine biosynthesis - Lactobacillus delbrueckii subsp. bulgaricus ATCC 11842
KEGG pathway ldb00290
Organism: Lactobacillus delbrueckii subsp. bulgaricus ATCC 11842 (Prokaryotes > Bacteria > Bacilli > Lactobacillus)
Derived from the reference map by orthology, which does not show that the pathway is active here.
Class: Metabolism > Amino acid metabolism

[Reactions]
3-Methyl-2-oxobutanoic acid => L-Valine. L-Valine + 2-Oxoglutarate <=> 3-Methyl-2-oxobutanoic acid + L-Glutamate (R01214, EC 2.6.1.42). Catalysed by branched-chain amino acid aminotransferase: ilvE (Ldb1305).
(S)-3-Methyl-2-oxopentanoic acid => L-Isoleucine. L-Isoleucine + 2-Oxoglutarate <=> (S)-3-Methyl-2-oxopentanoic acid + L-Glutamate (R02199, EC 2.6.1.42). Catalysed by branched-chain amino acid aminotransferase: ilvE.
L-Leucine <=> 4-Methyl-2-oxopentanoate. L-Leucine + 2-Oxoglutarate <=> 4-Methyl-2-oxopentanoate + L-Glutamate (R01090, EC 2.6.1.42). Catalysed by branched-chain amino acid aminotransferase: ilvE.
